A KEGG organism pathway
Organism: Variovorax sp. PAMC 28711 (Prokaryotes > Bacteria > Betaproteobacteria > Variovorax)
Projected from a reference pathway through KEGG orthologs, so not all of it need apply to this organism.

[Reactions]
- Trinitrotoluene => 4-Hydroxylamino-2,6-dinitrotoluene. Trinitrotoluene + 2 NADPH + 2 H+ <=> 4-Hydroxylamino-2,6-dinitrotoluene + 2 NADP+ + H2O (R08014, EC 1.-.-.-). Catalysed by N-ethylmaleimide reductase: AX767_03620, AX767_10305.
- Trinitrotoluene => 4-Hydroxylamino-2,6-dinitrotoluene. Trinitrotoluene + 2 NADH + 2 H+ <=> 4-Hydroxylamino-2,6-dinitrotoluene + 2 NAD+ + H2O (R08017, EC 1.-.-.-). Catalysed by N-ethylmaleimide reductase: AX767_03620, AX767_10305.
- Trinitrotoluene => 2-Hydroxylamino-4,6-dinitrotoluene. Trinitrotoluene + 2 NADH + 2 H+ <=> 2-Hydroxylamino-4,6-dinitrotoluene + 2 NAD+ + H2O (R08042, EC 1.-.-.-). Catalysed by N-ethylmaleimide reductase: AX767_03620, AX767_10305.

The pathway described above: Nitrotoluene degradation - Variovorax sp. PAMC 28711
KEGG pathway vaa00633
Class: Metabolism > Xenobiotics biodegradation and metabolism
